Propanoate metabolism in Moraxella catarrhalis BBH18
Subsystem of 1236608.7 (emmamglass/PATHGENN), a genome-scale metabolic model of Moraxella catarrhalis BBH18. It holds 3 reactions and 3 genes.
The model file names no subsystems; reactions are grouped by the subsystem or pathway that their identifiers have in BiGG, VMH, KEGG or MetaCyc, so a group may be only a fragment of its pathway.
Gene identifiers with a prefix, such as mct:MCR_0394, appear to be sequence matches in KEGG and can belong to other species.

1. 2-Methylisocitrate Dehydratase (rxn33789_c), EC 4.2.1.99
   cis-2-Methylaconitate + H2O ⇌ Methylisocitrate  (cytosol)
   Genes: mct:MCR_0394

2. ATP:propanoate phosphotransferase (rxn28091_c), EC 2.7.2.1, 2.7.2.15
   Propionate + ATP ⇌ Propionyl phosphate + ADP  (cytosol)
   Genes: mct:MCR_1481

3. PTAALT-RXN (rxn28107_c), EC 2.3.1.-, 2.3.1.222, 2.3.1.8
   Phosphate + Propionyl-CoA ⇌ CoA + Propionyl phosphate  (cytosol)
   Genes: mct:MCR_1480